Pathway: Microbial metabolism in diverse environments - Herbaspirillum seropedicae Z67 (part 2 of 3)
KEGG pathway hsz01120
Organism: Herbaspirillum seropedicae Z67 (Prokaryotes > Bacteria > Betaproteobacteria > Herbaspirillum)
The steps and any description are KEGG's general ones. This genome's genes are matched to them by orthology.

## Further reactions
- p-Tolualdehyde <=> Toluate. p-Tolualdehyde + NADP+ + H2O <=> Toluate + NADPH + H+ (R05289, EC 1.2.1.28). Catalysed by benzaldehyde dehydrogenase (NAD): ACP92_05760, ACP92_22890.
- 2-Methylbenzaldehyde <=> o-Toluate. 2-Methylbenzaldehyde + NADP+ + H2O <=> o-Toluate + NADPH + H+ (R05663, EC 1.2.1.28). Catalysed by benzaldehyde dehydrogenase (NAD): ACP92_05760, ACP92_22890.
- 3-Methylbenzaldehyde <=> m-Methylbenzoate. 3-Methylbenzaldehyde + NADP+ + H2O <=> m-Methylbenzoate + NADPH + H+ (R05664, EC 1.2.1.28). Catalysed by benzaldehyde dehydrogenase (NAD): ACP92_05760, ACP92_22890.
- Acetate <=> Acetyl-CoA. ATP + Acetate + CoA <=> AMP + Diphosphate + Acetyl-CoA (R00235, EC 6.2.1.1). Catalysed by acetyl-CoA synthetase: ACP92_00095, ACP92_04625, ACP92_07760.
- 10-Formyltetrahydrofolate <=> 5,10-Methenyltetrahydrofolate. 5,10-Methenyltetrahydrofolate + H2O <=> 10-Formyltetrahydrofolate + H+ (R01655, EC 3.5.4.9). Catalysed by methylenetetrahydrofolate dehydrogenase (NADP+) / methenyltetrahydrofolate cyclohydrolase: ACP92_07285.
- 5,10-Methenyltetrahydrofolate <=> 5,10-Methylenetetrahydrofolate. 5,10-Methylenetetrahydrofolate + NADP+ <=> 5,10-Methenyltetrahydrofolate + NADPH (R01220, EC 1.5.1.5). Catalysed by methylenetetrahydrofolate dehydrogenase (NADP+) / methenyltetrahydrofolate cyclohydrolase: ACP92_07285.
- 5,10-Methylenetetrahydrofolate <=> 5-Methyltetrahydrofolate. 5-Methyltetrahydrofolate + NAD+ <=> 5,10-Methylenetetrahydrofolate + NADH + H+ (R07168, EC 1.5.1.54). Catalysed by methylenetetrahydrofolate reductase (NADH): ACP92_21405.
- (2R)-3-Sulfolactate <=> 3-Sulfopyruvate. (2R)-3-Sulfolactate + NAD+ <=> 3-Sulfopyruvate + NADH + H+ (R07136, EC 1.1.1.37). Catalysed by malate dehydrogenase: ACP92_14920.
- D-Galactonate <=> 2-Dehydro-3-deoxy-D-galactonate. D-Galactonate <=> 2-Dehydro-3-deoxy-D-galactonate + H2O (R03033, EC 4.2.1.6). Catalysed by galactonate dehydratase: ACP92_05150.
- L-Aspartate <=> 4-Phospho-L-aspartate. ATP + L-Aspartate <=> ADP + 4-Phospho-L-aspartate (R00480, EC 2.7.2.4). Catalysed by aspartate kinase: ACP92_10685.
- 4-Phospho-L-aspartate <=> L-Aspartate 4-semialdehyde. L-Aspartate 4-semialdehyde + Orthophosphate + NADP+ <=> 4-Phospho-L-aspartate + NADPH + H+ (R02291, EC 1.2.1.11). Catalysed by aspartate-semialdehyde dehydrogenase: ACP92_16495.
- 5-Carboxymethyl-2-hydroxymuconate <=> 5-Carboxy-2-oxohept-3-enedioate (R04379, EC 5.3.3.10). Catalysed by 5-carboxymethyl-2-hydroxymuconate isomerase: ACP92_01415.
- 2-Dehydro-3-deoxy-D-gluconate <=> 2-Dehydro-3-deoxy-6-phospho-D-gluconate. ATP + 2-Dehydro-3-deoxy-D-gluconate <=> ADP + 2-Dehydro-3-deoxy-6-phospho-D-gluconate (R01541, EC 2.7.1.45). Catalysed by 2-dehydro-3-deoxygluconokinase: ACP92_07535, ACP92_08705.
- 3-Oxopropanoate <=> Acetyl-CoA. 3-Oxopropanoate + CoA + NAD+ <=> Acetyl-CoA + CO2 + NADH + H+ (R00705, EC 1.2.1.18, 1.2.1.27). Catalysed by malonate-semialdehyde dehydrogenase (acetylating) / methylmalonate-semialdehyde dehydrogenase: ACP92_15390, ACP92_23225, ACP92_23985.
- 3-Oxopropanoate <=> Acetyl-CoA. 3-Oxopropanoate + CoA + NADP+ <=> Acetyl-CoA + CO2 + NADPH + H+ (R00706, EC 1.2.1.18). Catalysed by malonate-semialdehyde dehydrogenase (acetylating) / methylmalonate-semialdehyde dehydrogenase: ACP92_15390, ACP92_23225, ACP92_23985.
- (S)-Malate <=> Pyruvate + CO2. (S)-Malate + NADP+ <=> Pyruvate + CO2 + NADPH + H+ (R00216, EC 1.1.1.40). Catalysed by malate dehydrogenase (oxaloacetate-decarboxylating)(NADP+): ACP92_05740, ACP92_16825.
- Benzaldehyde <=> Benzoate. Benzaldehyde + NAD+ + H2O <=> Benzoate + NADH + H+ (R01419, EC 1.2.1.28). Catalysed by benzaldehyde dehydrogenase (NAD): ACP92_05760, ACP92_22890.
- Anthranilate <=> Catechol. Anthranilate + Oxygen + NADH + H+ <=> Catechol + Ammonia + CO2 + NAD+ (R00823, EC 1.14.12.1). Catalysed by anthranilate 1,2-dioxygenase large subunit: ACP92_18265; anthranilate 1,2-dioxygenase small subunit: ACP92_18260; anthranilate 1,2-dioxygenase ferredoxin component: ACP92_18255.
- Anthranilate <=> Catechol. Anthranilate + Oxygen + NADPH + H+ <=> Catechol + Ammonia + CO2 + NADP+ (R00825, EC 1.14.12.1). Catalysed by anthranilate 1,2-dioxygenase large subunit: ACP92_18265; anthranilate 1,2-dioxygenase small subunit: ACP92_18260; anthranilate 1,2-dioxygenase ferredoxin component: ACP92_18255.
- Acetaldehyde <=> Acetate. Acetaldehyde + NAD+ + H2O <=> Acetate + NADH + H+ (R00710, EC 1.2.1.3). Catalysed by aldehyde dehydrogenase (NAD+): ACP92_04810, ACP92_05115, ACP92_05705, ACP92_11250.
- Acetaldehyde <=> Acetate. Acetaldehyde + NADP+ + H2O <=> Acetate + NADPH + H+ (R00711, EC 1.2.1.-). Catalysed by aldehyde dehydrogenase: ACP92_09450.
- Acetylene <=> Ethylene. Acetylene + Reduced ferredoxin + 2 H+ + ATP + H2O <=> Ethylene + Oxidized ferredoxin + ADP + Orthophosphate (R05496, EC 1.18.6.1). Catalysed by nitrogenase molybdenum-iron protein alpha chain: ACP92_14280; nitrogenase iron protein NifH: nifH (ACP92_14285); nitrogenase molybdenum-iron protein beta chain: ACP92_14275.
- Glycolate <=> Glyoxylate. Glycolate + NADP+ <=> Glyoxylate + NADPH + H+ (R00465, EC 1.1.1.79). Catalysed by glyoxylate/hydroxypyruvate/2-ketogluconate reductase: ACP92_07540, ACP92_08100; glyoxylate/hydroxypyruvate reductase: ACP92_05650, ACP92_12425.
- Glycolate <=> Glyoxylate. Glycolate + Oxygen <=> Glyoxylate + Hydrogen peroxide (R00475, EC 1.1.3.15). Catalysed by glycolate dehydrogenase FAD-linked subunit: ACP92_19085; glycolate dehydrogenase FAD-binding subunit: glcE (ACP92_19080); glycolate dehydrogenase iron-sulfur subunit: glcF (ACP92_19075).
- Glycolate <=> Glyoxylate. Glycolate + Acceptor <=> Glyoxylate + Reduced acceptor (R00476, EC 1.1.99.14). Catalysed by glycolate dehydrogenase FAD-linked subunit: ACP92_19085; glycolate dehydrogenase FAD-binding subunit: glcE; glycolate dehydrogenase iron-sulfur subunit: glcF.
- Succinate <=> Succinyl-CoA. Succinyl-CoA + Acetate <=> Acetyl-CoA + Succinate (R10343, EC 2.8.3.18). Catalysed by succinyl-CoA:acetate CoA-transferase: ACP92_00195.
- Fumarate + Acetoacetate <=> 4-Fumarylacetoacetate. Acetoacetate + Fumarate <=> 4-Fumarylacetoacetate + H2O (R01364, EC 3.7.1.2). Catalysed by fumarylacetoacetase: ACP92_05605.
- (S)-Malate <=> Glyoxylate. (S)-Malate + CoA <=> Acetyl-CoA + H2O + Glyoxylate (R00472, EC 2.3.3.9). Catalysed by malate synthase: ACP92_15195.
- Pyruvate <=> Phosphoenolpyruvate. ATP + Pyruvate <=> ADP + Phosphoenolpyruvate (R00200, EC 2.7.1.40). Catalysed by pyruvate kinase: ACP92_03350.
- Phosphonoacetaldehyde <=> Acetaldehyde. Phosphonoacetaldehyde + H2O <=> Acetaldehyde + Orthophosphate (R00747, EC 3.11.1.1). Catalysed by phosphonoacetaldehyde hydrolase: ACP92_13130.
- Pyruvate <=> Acetyl-CoA. Pyruvate + CoA + NAD+ <=> Acetyl-CoA + CO2 + NADH + H+ (R00209, EC 1.2.1.104). Catalysed by pyruvate dehydrogenase E1 component: aceE (ACP92_07295), ACP92_19860; dihydrolipoyl dehydrogenase: ACP92_07305, ACP92_14870; pyruvate dehydrogenase E2 component (dihydrolipoyllysine-residue acetyltransferase): ACP92_07300.
- Pyruvate + Succinate semialdehyde <=> 2,4-Dihydroxyhept-2-enedioate. Succinate semialdehyde + Pyruvate <=> 2,4-Dihydroxyhept-2-enedioate (R01647, EC 4.1.2.52). Catalysed by 4-hydroxy-2-oxoheptanedioate aldolase: ACP92_01600.
- Succinate semialdehyde <=> Succinate. Succinate semialdehyde + NAD+ + H2O <=> Succinate + NADH + H+ (R00713, EC 1.2.1.16). Catalysed by succinate-semialdehyde dehydrogenase / glutarate-semialdehyde dehydrogenase: gabD, ACP92_07225, ACP92_19675.
- Succinate semialdehyde <=> Succinate. Succinate semialdehyde + NADP+ + H2O <=> Succinate + NADPH + H+ (R00714, EC 1.2.1.16, 1.2.1.79). Catalysed by succinate-semialdehyde dehydrogenase / glutarate-semialdehyde dehydrogenase: gabD, ACP92_07225, ACP92_19675.
- (S)-3-Hydroxybutanoyl-CoA <=> Acetoacetyl-CoA. (S)-3-Hydroxybutanoyl-CoA + NADP+ <=> Acetoacetyl-CoA + NADPH + H+ (R01976, EC 1.1.1.157). Catalysed by 3-hydroxybutyryl-CoA dehydrogenase: ACP92_20625.
- 4-Methylcatechol <=> 3-Methyl-cis,cis-hexadienedioate. 4-Methylcatechol + Oxygen <=> 3-Methyl-cis,cis-hexadienedioate (R05299, EC 1.13.11.1). Catalysed by catechol 1,2-dioxygenase: ACP92_06540, ACP92_18275.
- 3-Methyl-cis,cis-hexadienedioate <=> 3-Methylmuconolactone (R09229, EC 5.5.1.1). Catalysed by muconate cycloisomerase: ACP92_06535, ACP92_18270.
- Oxaloacetate <=> Phosphoenolpyruvate. GTP + Oxaloacetate <=> GDP + Phosphoenolpyruvate + CO2 (R00431, EC 4.1.1.32). Catalysed by phosphoenolpyruvate carboxykinase (GTP): ACP92_21530.
- Oxaloacetate <=> Phosphoenolpyruvate. ITP + Oxaloacetate <=> IDP + Phosphoenolpyruvate + CO2 (R00726, EC 4.1.1.32). Catalysed by phosphoenolpyruvate carboxykinase (GTP): ACP92_21530.
- L-Glutamate <=> L-Glutamine. 2 L-Glutamate + NADP+ <=> L-Glutamine + 2-Oxoglutarate + NADPH + H+ (R00114, EC 1.4.1.13). Catalysed by glutamate synthase (NADPH) large chain: ACP92_19575; glutamate synthase (NADPH) small chain: gltD.
- L-Glutamate <=> 2-Oxoglutarate. L-Glutamate + NAD+ + H2O <=> 2-Oxoglutarate + Ammonia + NADH + H+ (R00243, EC 1.4.1.3). Catalysed by glutamate dehydrogenase (NAD(P)+): ACP92_19240.
- 2-Oxoglutarate <=> Succinyl-CoA. 2-Oxoglutarate + CoA + NAD+ <=> Succinyl-CoA + CO2 + NADH + H+ (R08549, EC 1.2.1.105). Catalysed by 2-oxoglutarate dehydrogenase E1 component: sucA (ACP92_14880); dihydrolipoyl dehydrogenase: ACP92_07305, ACP92_14870; 2-oxoglutarate dehydrogenase E2 component (dihydrolipoamide succinyltransferase): ACP92_14875.
- 4-Aminobutanoate <=> Succinate semialdehyde. 4-Aminobutanoate + 2-Oxoglutarate <=> Succinate semialdehyde + L-Glutamate (R01648, EC 2.6.1.19). Catalysed by 4-aminobutyrate aminotransferase: ACP92_05420, ACP92_19665.
- 4-Aminobutanoate <=> Succinate semialdehyde. 4-Aminobutanoate + Pyruvate <=> Succinate semialdehyde + L-Alanine (R10178, EC 2.6.1.96). Catalysed by 4-aminobutyrate---pyruvate transaminase: ACP92_05630.
- L-Glutamate <=> L-Glutamyl-tRNA(Glu). tRNA(Glu) + L-Glutamate + ATP <=> L-Glutamyl-tRNA(Glu) + Diphosphate + AMP (R05578, EC 6.1.1.17). Catalysed by glutamyl-tRNA synthetase: ACP92_15460.
- L-Glutamyl-tRNA(Glu) <=> (S)-4-Amino-5-oxopentanoate. L-Glutamyl-tRNA(Glu) + NADPH + H+ <=> (S)-4-Amino-5-oxopentanoate + tRNA(Glu) + NADP+ (R04109, EC 1.2.1.70). Catalysed by glutamyl-tRNA reductase: ACP92_21340.
- (S)-4-Amino-5-oxopentanoate <=> 5-Aminolevulinate. 5-Aminolevulinate <=> (S)-4-Amino-5-oxopentanoate (R02272, EC 5.4.3.8). Catalysed by glutamate-1-semialdehyde 2,1-aminomutase: ACP92_19170.
- 5-Aminolevulinate <=> Porphobilinogen. 2 5-Aminolevulinate <=> Porphobilinogen + 2 H2O (R00036, EC 4.2.1.24). Catalysed by porphobilinogen synthase: ACP92_00750.
- Porphobilinogen <=> Hydroxymethylbilane. 4 Porphobilinogen + H2O <=> Hydroxymethylbilane + 4 Ammonia (R00084, EC 2.5.1.61). Catalysed by hydroxymethylbilane synthase: ACP92_14655.
- Hydroxymethylbilane <=> Uroporphyrinogen III. Hydroxymethylbilane <=> Uroporphyrinogen III + H2O (R03165, EC 4.2.1.75). Catalysed by uroporphyrinogen-III synthase: ACP92_14650.
- Uroporphyrinogen III <=> Precorrin 2. 2 S-Adenosyl-L-methionine + Uroporphyrinogen III <=> 2 S-Adenosyl-L-homocysteine + Precorrin 2 (R03194, EC 2.1.1.107). Catalysed by uroporphyrin-III C-methyltransferase: ACP92_15575; uroporphyrin-III C-methyltransferase: ACP92_14645.
- Isocitrate <=> Glyoxylate. Isocitrate <=> Succinate + Glyoxylate (R00479, EC 4.1.3.1). Catalysed by isocitrate/methylisocitrate lyase: ACP92_10555.
- 3-Phospho-D-glycerate <=> 3-Phosphonooxypyruvate. 3-Phospho-D-glycerate + NAD+ <=> 3-Phosphonooxypyruvate + NADH + H+ (R01513, EC 1.1.1.95). Catalysed by D-3-phosphoglycerate dehydrogenase / 2-oxoglutarate reductase: ACP92_21535, ACP92_22235.
- D-Ribose 5-phosphate <=> 5-Phospho-alpha-D-ribose 1-diphosphate. ATP + D-Ribose 5-phosphate <=> AMP + 5-Phospho-alpha-D-ribose 1-diphosphate (R01049, EC 2.7.6.1). Catalysed by ribose-phosphate pyrophosphokinase: ACP92_19550.
- N6-Hydroxy-L-lysine <=> N6-Acetyl-N6-hydroxy-L-lysine. Acetyl-CoA + N6-Hydroxy-L-lysine <=> CoA + N6-Acetyl-N6-hydroxy-L-lysine (R03168, EC 2.3.1.102). Catalysed by acetyl CoA:N6-hydroxylysine acetyl transferase: ACP92_11750.
- D-Lysine <=> 6-Amino-2-oxohexanoate. D-Lysine + 2-Oxo acid <=> 6-Amino-2-oxohexanoate + D-Amino acid (R02851, EC 2.6.1.21). Catalysed by D-alanine transaminase: ACP92_23885.
- Delta1-Piperideine-2-carboxylate <=> L-Pipecolate. L-Pipecolate + NAD+ <=> Delta1-Piperideine-2-carboxylate + NADH + H+ (R02201, EC 1.5.1.1). Catalysed by 1-piperideine-2-carboxylate/1-pyrroline-2-carboxylate reductase [NAD(P)H]: ACP92_00875.
- L-Serine <=> O-Acetyl-L-serine. L-Serine + Acetyl-CoA <=> O-Acetyl-L-serine + CoA (R00586, EC 2.3.1.30). Catalysed by serine O-acetyltransferase: ACP92_07925, ACP92_09285, ACP92_10030, ACP92_11680.
- L-Serine <=> 5,10-Methylenetetrahydromethanopterin. L-Serine + 5,6,7,8-Tetrahydromethanopterin <=> 5,10-Methylenetetrahydromethanopterin + Glycine + H2O (R09099, EC 2.1.2.1). Catalysed by glycine hydroxymethyltransferase: glyA.
- 2-Phospho-D-glycerate <=> 3-Phospho-D-glycerate (R01518, EC 5.4.2.11). Catalysed by 2,3-bisphosphoglycerate-dependent phosphoglycerate mutase: gpmA (ACP92_00815); 2,3-bisphosphoglycerate-dependent phosphoglycerate mutase: ACP92_02035.
- alpha-D-Glucose 6-phosphate <=> beta-D-Fructose 6-phosphate (R02740, EC 5.3.1.9). Catalysed by glucose-6-phosphate isomerase: ACP92_05510, pgi.
- Toluate <=> cis-1,2-Dihydroxy-4-methylcyclohexa-3,5-diene-1-carboxylate. Toluate + Oxygen + NADPH + H+ <=> cis-1,2-Dihydroxy-4-methylcyclohexa-3,5-diene-1-carboxylate + NADP+ (R05291, EC 1.14.12.-). Catalysed by benzoate/toluate 1,2-dioxygenase subunit alpha: ACP92_06545; benzoate/toluate 1,2-dioxygenase subunit beta: ACP92_06550; benzoate/toluate 1,2-dioxygenase reductase component: ACP92_06555.
- cis-1,2-Dihydroxy-4-methylcyclohexa-3,5-diene-1-carboxylate <=> 4-Methylcatechol. cis-1,2-Dihydroxy-4-methylcyclohexa-3,5-diene-1-carboxylate + NADP+ <=> 4-Methylcatechol + CO2 + NADPH + H+ (R05293, EC 1.3.1.67). Catalysed by dihydroxycyclohexadiene carboxylate dehydrogenase: benD.
- Homogentisate <=> 4-Maleylacetoacetate. Homogentisate + Oxygen <=> 4-Maleylacetoacetate (R02519, EC 1.13.11.5). Catalysed by homogentisate 1,2-dioxygenase: ACP92_05600.
- 4-Maleylacetoacetate <=> 4-Fumarylacetoacetate (R03181, EC 5.2.1.2). Catalysed by maleylacetoacetate isomerase: ACP92_05610.
- Benzene-1,2,4-triol <=> 2-Maleylacetate. Benzene-1,2,4-triol + Oxygen <=> 2-Maleylacetate (R03891, EC 1.13.11.37). Catalysed by hydroxyquinol 1,2-dioxygenase: ACP92_18555.
- Benzene-1,2,4-triol <=> 3-Hydroxy-cis,cis-muconate. Benzene-1,2,4-triol + Oxygen <=> 3-Hydroxy-cis,cis-muconate (R04061, EC 1.13.11.37). Catalysed by hydroxyquinol 1,2-dioxygenase: ACP92_18555.
- 3-Fumarylpyruvate <=> Fumarate + Pyruvate. 3-Fumarylpyruvate + H2O <=> Fumarate + Pyruvate (R01085, EC 3.7.1.20). Catalysed by fumarylpyruvate hydrolase: ACP92_17840.
- 4-Hydroxybenzoate <=> Phenol. 4-Hydroxybenzoate <=> Phenol + CO2 (R01238, EC 4.1.1.61). Catalysed by flavin prenyltransferase: ACP92_19850.
- 3,4-Dihydroxybenzoate <=> 3-Carboxy-cis,cis-muconate. 3,4-Dihydroxybenzoate + Oxygen <=> 3-Carboxy-cis,cis-muconate (R01631, EC 1.13.11.3). Catalysed by protocatechuate 3,4-dioxygenase, alpha subunit: ACP92_19905; protocatechuate 3,4-dioxygenase, beta subunit: ACP92_19900.
- Formate <=> CO2. Formate + NAD+ <=> H+ + CO2 + NADH (R00519, EC 1.17.1.9). Catalysed by formate dehydrogenase major subunit: ACP92_07420; formate dehydrogenase iron-sulfur subunit: ACP92_07415; formate dehydrogenase subunit delta: ACP92_07430; formate dehydrogenase subunit gamma: ACP92_07410.
- 4-Hydroxybenzoate <=> 3,4-Dihydroxybenzoate. 4-Hydroxybenzoate + Oxygen + NADPH + H+ <=> 3,4-Dihydroxybenzoate + NADP+ + H2O (R01298, EC 1.14.13.2). Catalysed by p-hydroxybenzoate 3-monooxygenase: ACP92_19885.
- 4-Hydroxybenzoate <=> 4-Hydroxybenzoyl-CoA. 4-Hydroxybenzoyl-CoA + H2O <=> 4-Hydroxybenzoate + CoA (R01301, EC 3.1.2.23). Catalysed by 4-hydroxybenzoyl-CoA thioesterase: ACP92_20020.
- Benzoate <=> (1R,6S)-1,6-Dihydroxycyclohexa-2,4-diene-1-carboxylate. Benzoate + NADPH + H+ + Oxygen <=> (1R,6S)-1,6-Dihydroxycyclohexa-2,4-diene-1-carboxylate + NADP+ (R05622, EC 1.14.12.10). Catalysed by benzoate/toluate 1,2-dioxygenase subunit alpha: ACP92_06545; benzoate/toluate 1,2-dioxygenase subunit beta: ACP92_06550; benzoate/toluate 1,2-dioxygenase reductase component: ACP92_06555.
- S-(Hydroxymethyl)glutathione <=> S-Formylglutathione. S-(Hydroxymethyl)glutathione + NAD+ <=> S-Formylglutathione + NADH + H+ (R06983, EC 1.1.1.284). Catalysed by S-(hydroxymethyl)glutathione dehydrogenase / alcohol dehydrogenase: ACP92_13600.
- S-Formylglutathione <=> Formate. S-Formylglutathione + H2O <=> Formate + Glutathione (R00527, EC 3.1.2.12). Catalysed by S-formylglutathione hydrolase: ACP92_13595.
- 3-Hydroxybenzaldehyde <=> 3-Hydroxybenzoate. 3-Hydroxybenzaldehyde + NAD+ + H2O <=> 3-Hydroxybenzoate + NADH + H+ (R07667, EC 1.2.1.28). Catalysed by benzaldehyde dehydrogenase (NAD): ACP92_05760, ACP92_22890.
- 4-Hydroxybenzaldehyde <=> 4-Hydroxybenzoate. 4-Hydroxybenzaldehyde + NAD+ + H2O <=> 4-Hydroxybenzoate + NADH + H+ (R01293, EC 1.2.1.28). Catalysed by benzaldehyde dehydrogenase (NAD): ACP92_05760, ACP92_22890.
- D-Gluconic acid <=> 6-Phospho-D-gluconate. ATP + D-Gluconic acid <=> ADP + 6-Phospho-D-gluconate (R01737, EC 2.7.1.12). Catalysed by gluconokinase: ACP92_05470.
- D-Gluconic acid <=> 2-Keto-D-gluconic acid. D-Gluconic acid + NADP+ <=> 2-Keto-D-gluconic acid + NADPH + H+ (R01739, EC 1.1.1.215). Catalysed by glyoxylate/hydroxypyruvate/2-ketogluconate reductase: ACP92_07540, ACP92_08100.
- D-Gluconic acid <=> 2-Keto-D-gluconic acid. D-Gluconic acid + FAD <=> 2-Keto-D-gluconic acid + FADH2 (R01741, EC 1.1.99.3). Catalysed by gluconate 2-dehydrogenase alpha chain: ACP92_16740, ACP92_22365, ACP92_22785; gluconate 2-dehydrogenase gamma chain: ACP92_16745, ACP92_22360, ACP92_22780.
- L-Aspartate 4-semialdehyde <=> (2S,4S)-4-Hydroxy-2,3,4,5-tetrahydrodipicolinate. L-Aspartate 4-semialdehyde + Pyruvate <=> (2S,4S)-4-Hydroxy-2,3,4,5-tetrahydrodipicolinate + H2O (R10147, EC 4.3.3.7). Catalysed by 4-hydroxy-tetrahydrodipicolinate synthase: ACP92_06445, ACP92_16395.
- 3-Hydroxypimeloyl-CoA <=> 3-Oxopimeloyl-CoA. 3-Hydroxypimeloyl-CoA + NAD+ <=> 3-Oxopimeloyl-CoA + NADH + H+ (R05305, EC 1.1.1.35). Catalysed by 3-hydroxyacyl-CoA dehydrogenase: ACP92_01260.
- 3-Oxopimeloyl-CoA <=> Glutaryl-CoA. 3-Oxopimeloyl-CoA + CoA <=> Glutaryl-CoA + Acetyl-CoA (R05586, EC 2.3.1.16). Catalysed by acetyl-CoA acyltransferase: ACP92_01265.
- Xanthine <=> Urate. Xanthine + NAD+ + H2O <=> Urate + NADH + H+ (R02103, EC 1.17.1.4). Catalysed by xanthine dehydrogenase small subunit: ACP92_16320; xanthine dehydrogenase large subunit: ACP92_16325.
- 5-Hydroxyisourate <=> 5-Hydroxy-2-oxo-4-ureido-2,5-dihydro-1H-imidazole-5-carboxylate. 5-Hydroxyisourate + H2O <=> 5-Hydroxy-2-oxo-4-ureido-2,5-dihydro-1H-imidazole-5-carboxylate (R06601, EC 3.5.2.17). Catalysed by 5-hydroxyisourate hydrolase: ACP92_16275.
- (S)-Allantoin <=> Allantoate. (S)-Allantoin + H2O <=> Allantoate (R02425, EC 3.5.2.5). Catalysed by allantoinase: ACP92_21260.
- Urea <=> HCO3- + Ammonia. Urea + 2 H2O <=> HCO3- + 2 Ammonia (R13420, EC 3.5.1.5). Catalysed by urease subunit alpha: ureC (ACP92_23600); urease subunit beta: ureB (ACP92_23595); urease subunit gamma: ureA (ACP92_23590).
- Allantoate <=> (S)-Ureidoglycine. Allantoate + H2O <=> (S)-Ureidoglycine + Ammonia + CO2 (R02423, EC 3.5.3.9). Catalysed by allantoate deiminase: ACP92_22665.
- (S)-Allantoin <=> (R)(-)-Allantoin (R03925, EC 5.1.99.3). Catalysed by allantoin racemase: ACP92_21255.
- Urate <=> 5-Hydroxyisourate. Urate + NADH + H+ + Oxygen <=> 5-Hydroxyisourate + NAD+ + H2O (R09514, EC 1.14.13.113). Catalysed by FAD-dependent urate hydroxylase: ACP92_07855.
- Acrylic acid <=> Acrylamide. Acrylic acid + Ammonia <=> Acrylamide + H2O (R05551, EC 3.5.1.4). Catalysed by amidase: ACP92_00055, ACP92_02850, ACP92_04670, ACP92_06720, amiE (ACP92_13160), ACP92_15075, ACP92_21850.
- Acrylamide <=> Acrylonitrile. Acrylamide <=> Acrylonitrile + H2O (R05379, EC 4.2.1.84). Catalysed by nitrile hydratase subunit alpha: ACP92_04665; nitrile hydratase subunit beta: ACP92_04660.
- 3-Oxoadipate <=> 2-Maleylacetate. 3-Oxoadipate + NAD+ <=> 2-Maleylacetate + NADH + H+ (R02988, EC 1.3.1.32). Catalysed by maleylacetate reductase: ACP92_18550.
- 3-Oxoadipate <=> 2-Maleylacetate. 3-Oxoadipate + NADP+ <=> 2-Maleylacetate + NADPH + H+ (R02989, EC 1.3.1.32). Catalysed by maleylacetate reductase: ACP92_18550.
- 3-Oxoadipate <=> 3-Oxoadipyl-CoA. Succinyl-CoA + 3-Oxoadipate <=> Succinate + 3-Oxoadipyl-CoA (R02990, EC 2.8.3.6). Catalysed by 3-oxoadipate CoA-transferase, alpha subunit: ACP92_19980; 3-oxoadipate CoA-transferase, beta subunit: ACP92_19975.
- Nitrogen <=> Ammonia. 16 ATP + Nitrogen + 8 Reduced ferredoxin + 8 H+ + 16 H2O <=> 16 Orthophosphate + 16 ADP + 8 Oxidized ferredoxin + 2 Ammonia + Hydrogen (R05185, EC 1.18.6.1). Catalysed by nitrogenase molybdenum-iron protein alpha chain: ACP92_14280; nitrogenase iron protein NifH: nifH; nitrogenase molybdenum-iron protein beta chain: ACP92_14275.
- Thiosulfate <=> Sulfite. Thiosulfate + Cyanide ion <=> Sulfite + Thiocyanate (R01931, EC 2.8.1.1). Catalysed by thiosulfate/3-mercaptopyruvate sulfurtransferase: ACP92_19130.
- Parapyruvate <=> Pyruvate. Parapyruvate <=> 2 Pyruvate (R00008, EC 4.1.3.17). Catalysed by 4-hydroxy-4-methyl-2-oxoglutarate aldolase: ACP92_22240, ACP92_22275.
- D-Glucose 1-phosphate <=> UDP-glucose. UTP + D-Glucose 1-phosphate <=> Diphosphate + UDP-glucose (R00289, EC 2.7.7.9). Catalysed by UTP--glucose-1-phosphate uridylyltransferase: ACP92_10820, ACP92_13360.
- UDP-glucose <=> UDP-glucuronate. UDP-glucose + H2O + 2 NAD+ <=> UDP-glucuronate + 2 NADH + 2 H+ (R00286, EC 1.1.1.22). Catalysed by UDPglucose 6-dehydrogenase: ACP92_10000, ACP92_18370.
- 4-Carboxy-4-hydroxy-2-oxoadipate <=> Pyruvate + Oxaloacetate. 4-Carboxy-4-hydroxy-2-oxoadipate <=> Oxaloacetate + Pyruvate (R00350, EC 4.1.3.17). Catalysed by 4-hydroxy-4-methyl-2-oxoglutarate aldolase: ACP92_22240, ACP92_22275.
- O-Phospho-L-serine <=> L-Serine. O-Phospho-L-serine + H2O <=> L-Serine + Orthophosphate (R00582, EC 3.1.3.3). Catalysed by phosphoserine phosphatase: ACP92_15170.
- (R)-Lactate <=> Pyruvate. (R)-Lactate + NAD+ <=> Pyruvate + NADH + H+ (R00704, EC 1.1.1.28). Catalysed by D-lactate dehydrogenase (quinone): ACP92_20255; D-lactate dehydrogenase: ACP92_12545.
- Ethanol <=> Acetaldehyde. Ethanol + NADP+ <=> Acetaldehyde + NADPH + H+ (R00746, EC 1.1.1.2). Catalysed by alcohol dehydrogenase (NADP+): ACP92_22415.
- Ethanol <=> Acetaldehyde. Ethanol + NAD+ <=> Acetaldehyde + NADH + H+ (R00754, EC 1.1.1.1). Catalysed by S-(hydroxymethyl)glutathione dehydrogenase / alcohol dehydrogenase: ACP92_13600; alcohol dehydrogenase, propanol-preferring: ACP92_04830.
- D-Fructose 1-phosphate <=> Glycerone phosphate. D-Fructose 1-phosphate <=> Glycerone phosphate + D-Glyceraldehyde (R02568, EC 4.1.2.13). Catalysed by fructose-bisphosphate aldolase, class II: ACP92_03355.
- alpha-D-Glucose <=> beta-D-Glucose (R01602, EC 5.1.3.3). Catalysed by aldose 1-epimerase: ACP92_05165, ACP92_22430.
- D-Glucono-1,5-lactone <=> D-Gluconic acid. D-Glucono-1,5-lactone + H2O <=> D-Gluconic acid (R01519, EC 3.1.1.17). Catalysed by gluconolactonase: ACP92_20070, ACP92_22245.
- beta-D-Glucose <=> beta-D-Glucose 6-phosphate. ATP + beta-D-Glucose <=> ADP + beta-D-Glucose 6-phosphate (R01600, EC 2.7.1.2). Catalysed by glucokinase: ACP92_17850.
- alpha-D-Glucose <=> alpha-D-Glucose 6-phosphate. ATP + alpha-D-Glucose <=> ADP + alpha-D-Glucose 6-phosphate (R01786, EC 2.7.1.2). Catalysed by glucokinase: ACP92_17850.
- D-Glucose 1-phosphate <=> alpha-D-Glucose 6-phosphate (R00959, EC 5.4.2.2). Catalysed by phosphoglucomutase: ACP92_13345; phosphomannomutase / phosphoglucomutase: ACP92_02355.
- Butanoyl-CoA <=> Crotonoyl-CoA. Butanoyl-CoA + FAD <=> FADH2 + Crotonoyl-CoA (R01175, EC 1.3.8.1). Catalysed by butyryl-CoA dehydrogenase: ACP92_04640.
- myo-Inositol <=> 2,4,6/3,5-Pentahydroxycyclohexanone. myo-Inositol + NAD+ <=> 2,4,6/3,5-Pentahydroxycyclohexanone + NADH + H+ (R01183, EC 1.1.1.18). Catalysed by myo-inositol 2-dehydrogenase / D-chiro-inositol 1-dehydrogenase: ACP92_12090, ACP92_12095.
- 2,4,6/3,5-Pentahydroxycyclohexanone <=> 3D-3,5/4-Trihydroxycyclohexane-1,2-dione. 2,4,6/3,5-Pentahydroxycyclohexanone <=> 3D-3,5/4-Trihydroxycyclohexane-1,2-dione + H2O (R02782, EC 4.2.1.44). Catalysed by inosose dehydratase: ACP92_12130.
- 3D-3,5/4-Trihydroxycyclohexane-1,2-dione <=> 5-Deoxy-D-glucuronate. 3D-3,5/4-Trihydroxycyclohexane-1,2-dione + H2O <=> 5-Deoxy-D-glucuronate (R08603, EC 3.7.1.22). Catalysed by 3D-(3,5/4)-trihydroxycyclohexane-1,2-dione acylhydrolase (decyclizing): ACP92_12125.
